Microbial metabolism in diverse environments - Cyclobacterium marinum (part 2 of 2)
KEGG pathway cmr01120
Organism: Cyclobacterium marinum (Prokaryotes > Bacteria > Bacteroidota > Cyclobacterium)
Derived from the reference map by orthology, which does not show that the pathway is active here.

Further reactions:
- Pyruvate + Succinate semialdehyde <=> 2,4-Dihydroxyhept-2-enedioate. Succinate semialdehyde + Pyruvate <=> 2,4-Dihydroxyhept-2-enedioate (R01647, EC 4.1.2.52). Catalysed by 4-hydroxy-2-oxoheptanedioate aldolase: Cycma_0039, Cycma_4129.
- (S)-3-Hydroxybutanoyl-CoA <=> Acetoacetyl-CoA. (S)-3-Hydroxybutanoyl-CoA + NADP+ <=> Acetoacetyl-CoA + NADPH + H+ (R01976, EC 1.1.1.157). Catalysed by 3-hydroxybutyryl-CoA dehydrogenase: Cycma_0132, Cycma_4052.
- L-Glutamate <=> L-Glutamine. 2 L-Glutamate + NADP+ <=> L-Glutamine + 2-Oxoglutarate + NADPH + H+ (R00114, EC 1.4.1.13). Catalysed by glutamate synthase (NADPH) large chain: Cycma_1757; glutamate synthase (NADPH) small chain: Cycma_1758.
- L-Glutamate <=> 2-Oxoglutarate. L-Glutamate + NAD+ + H2O <=> 2-Oxoglutarate + Ammonia + NADH + H+ (R00243, EC 1.4.1.3). Catalysed by glutamate dehydrogenase (NAD(P)+): Cycma_3533.
- 2-Oxoglutarate <=> Succinyl-CoA. 2-Oxoglutarate + CoA + NAD+ <=> Succinyl-CoA + CO2 + NADH + H+ (R08549, EC 1.2.1.105). Catalysed by 2-oxoglutarate dehydrogenase E1 component: Cycma_2504; dihydrolipoyl dehydrogenase: Cycma_2502, Cycma_3205; 2-oxoglutarate dehydrogenase E2 component (dihydrolipoamide succinyltransferase): Cycma_2503, Cycma_3026.
- L-Glutamate <=> L-Glutamyl-tRNA(Glu). tRNA(Glu) + L-Glutamate + ATP <=> L-Glutamyl-tRNA(Glu) + Diphosphate + AMP (R05578, EC 6.1.1.17). Catalysed by glutamyl-tRNA synthetase: Cycma_0679, Cycma_2094.
- L-Glutamyl-tRNA(Glu) <=> (S)-4-Amino-5-oxopentanoate. L-Glutamyl-tRNA(Glu) + NADPH + H+ <=> (S)-4-Amino-5-oxopentanoate + tRNA(Glu) + NADP+ (R04109, EC 1.2.1.70). Catalysed by glutamyl-tRNA reductase: Cycma_2536, Cycma_4627.
- (S)-4-Amino-5-oxopentanoate <=> 5-Aminolevulinate. 5-Aminolevulinate <=> (S)-4-Amino-5-oxopentanoate (R02272, EC 5.4.3.8). Catalysed by glutamate-1-semialdehyde 2,1-aminomutase: Cycma_0133, Cycma_0137, Cycma_0476, Cycma_1016.
- 5-Aminolevulinate <=> Porphobilinogen. 2 5-Aminolevulinate <=> Porphobilinogen + 2 H2O (R00036, EC 4.2.1.24). Catalysed by porphobilinogen synthase: Cycma_2667.
- Porphobilinogen <=> Hydroxymethylbilane. 4 Porphobilinogen + H2O <=> Hydroxymethylbilane + 4 Ammonia (R00084, EC 2.5.1.61). Catalysed by hydroxymethylbilane synthase: Cycma_0804.
- Hydroxymethylbilane <=> Uroporphyrinogen III. Hydroxymethylbilane <=> Uroporphyrinogen III + H2O (R03165, EC 4.2.1.75). Catalysed by uroporphyrinogen-III synthase: Cycma_1151.
- Uroporphyrinogen III <=> Precorrin 2. 2 S-Adenosyl-L-methionine + Uroporphyrinogen III <=> 2 S-Adenosyl-L-homocysteine + Precorrin 2 (R03194, EC 2.1.1.107). Catalysed by uroporphyrin-III C-methyltransferase: Cycma_1050, Cycma_3745.
- 3-Phospho-D-glycerate <=> 3-Phosphonooxypyruvate. 3-Phospho-D-glycerate + NAD+ <=> 3-Phosphonooxypyruvate + NADH + H+ (R01513, EC 1.1.1.95). Catalysed by D-3-phosphoglycerate dehydrogenase / 2-oxoglutarate reductase: Cycma_1023, Cycma_1251, Cycma_3031.
- Glycerone phosphate <=> Methylglyoxal. Glycerone phosphate <=> Methylglyoxal + Orthophosphate (R01016, EC 4.2.3.3). Catalysed by methylglyoxal synthase: Cycma_3719.
- D-Ribose 5-phosphate <=> 5-Phospho-alpha-D-ribose 1-diphosphate. ATP + D-Ribose 5-phosphate <=> AMP + 5-Phospho-alpha-D-ribose 1-diphosphate (R01049, EC 2.7.6.1). Catalysed by ribose-phosphate pyrophosphokinase: Cycma_3013, Cycma_4545.
- L-Serine <=> O-Acetyl-L-serine. L-Serine + Acetyl-CoA <=> O-Acetyl-L-serine + CoA (R00586, EC 2.3.1.30). Catalysed by serine O-acetyltransferase: Cycma_2622.
- L-Serine <=> 5,10-Methylenetetrahydromethanopterin. L-Serine + 5,6,7,8-Tetrahydromethanopterin <=> 5,10-Methylenetetrahydromethanopterin + Glycine + H2O (R09099, EC 2.1.2.1). Catalysed by glycine hydroxymethyltransferase: Cycma_1102.
- 2-Phospho-D-glycerate <=> 3-Phospho-D-glycerate (R01518, EC 5.4.2.12). Catalysed by 2,3-bisphosphoglycerate-independent phosphoglycerate mutase: Cycma_1122.
- alpha-D-Glucose 6-phosphate <=> beta-D-Fructose 6-phosphate (R02740, EC 5.3.1.9). Catalysed by glucose-6-phosphate isomerase: Cycma_0379.
- S-(Hydroxymethyl)glutathione <=> S-Formylglutathione. S-(Hydroxymethyl)glutathione + NAD+ <=> S-Formylglutathione + NADH + H+ (R06983, EC 1.1.1.284). Catalysed by S-(hydroxymethyl)glutathione dehydrogenase / alcohol dehydrogenase: Cycma_4111.
- 2-Dehydro-3-deoxy-D-gluconate <=> (4S)-4,6-Dihydroxy-2,5-dioxohexanoate. 2-Dehydro-3-deoxy-D-gluconate + NAD+ <=> (4S)-4,6-Dihydroxy-2,5-dioxohexanoate + NADH + H+ (R01542, EC 1.1.1.127). Catalysed by 2-dehydro-3-deoxy-D-gluconate 5-dehydrogenase: Cycma_4104.
- L-Aspartate 4-semialdehyde <=> (2S,4S)-4-Hydroxy-2,3,4,5-tetrahydrodipicolinate. L-Aspartate 4-semialdehyde + Pyruvate <=> (2S,4S)-4-Hydroxy-2,3,4,5-tetrahydrodipicolinate + H2O (R10147, EC 4.3.3.7). Catalysed by 4-hydroxy-tetrahydrodipicolinate synthase: Cycma_2422, Cycma_4359.
- 3-Hydroxypimeloyl-CoA <=> 3-Oxopimeloyl-CoA. 3-Hydroxypimeloyl-CoA + NAD+ <=> 3-Oxopimeloyl-CoA + NADH + H+ (R05305, EC 1.1.1.35). Catalysed by 3-hydroxyacyl-CoA dehydrogenase: Cycma_1806.
- 3-Oxopimeloyl-CoA <=> Glutaryl-CoA. 3-Oxopimeloyl-CoA + CoA <=> Glutaryl-CoA + Acetyl-CoA (R05586, EC 2.3.1.16). Catalysed by acetyl-CoA acyltransferase: Cycma_1807.
- Ammonia <=> L-Glutamine. ATP + L-Glutamate + Ammonia <=> ADP + Orthophosphate + L-Glutamine (R00253, EC 6.3.1.2). Catalysed by glutamine synthetase: Cycma_3362, Cycma_4421.
- 3'-Phosphoadenylyl sulfate <=> Adenylyl sulfate. 3'-Phosphoadenylyl sulfate + H2O <=> Adenylyl sulfate + Orthophosphate (R00508, EC 3.1.3.7). Catalysed by 3'(2'), 5'-bisphosphate nucleotidase: Cycma_4225, Cycma_5091; bifunctional oligoribonuclease and PAP phosphatase NrnA: Cycma_1673, Cycma_4019.
- O-Succinyl-L-homoserine + Hydrogen sulfide <=> L-Homocysteine + Succinate (R01288, EC 2.5.1.48, 2.5.1.-). Catalysed by cystathionine gamma-synthase: Cycma_0792; O-succinylhomoserine sulfhydrylase: Cycma_4910.
- Thiosulfate <=> Sulfite. Thiosulfate + Cyanide ion <=> Sulfite + Thiocyanate (R01931, EC 2.8.1.1). Catalysed by thiosulfate/3-mercaptopyruvate sulfurtransferase: Cycma_3203; thiosulfate sulfurtransferase: Cycma_3836, Cycma_3837.
- 2-Dehydro-3-deoxy-L-galactonate <=> (4S)-4,6-Dihydroxy-2,5-dioxohexanoate. 2-Dehydro-3-deoxy-L-galactonate + NAD+ <=> (4S)-4,6-Dihydroxy-2,5-dioxohexanoate + NADH + H+ (R11035, EC 1.1.1.389). Catalysed by 2-dehydro-3-deoxy-L-galactonate 5-dehydrogenase: Cycma_4102.
- UDP-glucose <=> UDP-glucuronate. UDP-glucose + H2O + 2 NAD+ <=> UDP-glucuronate + 2 NADH + 2 H+ (R00286, EC 1.1.1.22). Catalysed by UDPglucose 6-dehydrogenase: Cycma_5090.
- (R)-Lactate <=> Pyruvate. (R)-Lactate + NAD+ <=> Pyruvate + NADH + H+ (R00704, EC 1.1.1.28). Catalysed by D-lactate dehydrogenase: Cycma_1790.
- Ethanol <=> Acetaldehyde. Ethanol + NADP+ <=> Acetaldehyde + NADPH + H+ (R00746, EC 1.1.1.2). Catalysed by alcohol dehydrogenase (NADP+): Cycma_3528, Cycma_3529.
- Ethanol <=> Acetaldehyde. Ethanol + NAD+ <=> Acetaldehyde + NADH + H+ (R00754, EC 1.1.1.1). Catalysed by S-(hydroxymethyl)glutathione dehydrogenase / alcohol dehydrogenase: Cycma_4111.
- D-Fructose 1-phosphate <=> Glycerone phosphate. D-Fructose 1-phosphate <=> Glycerone phosphate + D-Glyceraldehyde (R02568, EC 4.1.2.13). Catalysed by fructose-bisphosphate aldolase, class II: Cycma_5064; fructose-bisphosphate aldolase, class I: Cycma_4537.
- D-Glucose 1-phosphate <=> alpha-D-Glucose. D-Glucose 1-phosphate + H2O <=> alpha-D-Glucose + Orthophosphate (R00947, EC 3.1.3.10). Catalysed by glucose-1-phosphatase: Cycma_3471.
- alpha-D-Glucose <=> beta-D-Glucose (R01602, EC 5.1.3.3). Catalysed by aldose 1-epimerase: Cycma_4037.
- D-Glucono-1,5-lactone <=> D-Gluconic acid. D-Glucono-1,5-lactone + H2O <=> D-Gluconic acid (R01519, EC 3.1.1.17). Catalysed by gluconolactonase: Cycma_1154, Cycma_1988, Cycma_2443, Cycma_3932, Cycma_4038.
- beta-D-Glucose <=> beta-D-Glucose 6-phosphate. ATP + beta-D-Glucose <=> ADP + beta-D-Glucose 6-phosphate (R01600, EC 2.7.1.2). Catalysed by glucokinase: Cycma_0351, Cycma_2059, Cycma_3940.
- beta-D-Glucose <=> beta-D-Glucose 6-phosphate. Polyphosphate + beta-D-Glucose <=> Polyphosphate + beta-D-Glucose 6-phosphate (R02187, EC 2.7.1.63). Catalysed by polyphosphate glucokinase: Cycma_2713.
- alpha-D-Glucose <=> alpha-D-Glucose 6-phosphate. ATP + alpha-D-Glucose <=> ADP + alpha-D-Glucose 6-phosphate (R01786, EC 2.7.1.2). Catalysed by glucokinase: Cycma_0351, Cycma_2059, Cycma_3940.
- alpha-D-Glucose <=> alpha-D-Glucose 6-phosphate. Polyphosphate + alpha-D-Glucose <=> Polyphosphate + alpha-D-Glucose 6-phosphate (R02189, EC 2.7.1.63). Catalysed by polyphosphate glucokinase: Cycma_2713.
- D-Glucose 1-phosphate <=> alpha-D-Glucose 6-phosphate (R00959, EC 5.4.2.2). Catalysed by phosphoglucomutase: Cycma_4984.
- myo-Inositol <=> 2,4,6/3,5-Pentahydroxycyclohexanone. myo-Inositol + NAD+ <=> 2,4,6/3,5-Pentahydroxycyclohexanone + NADH + H+ (R01183, EC 1.1.1.18). Catalysed by myo-inositol 2-dehydrogenase / D-chiro-inositol 1-dehydrogenase: Cycma_3575, Cycma_4735.
- Cholesterol <=> Cholest-4-en-3-one. Cholesterol + Oxygen <=> Cholest-4-en-3-one + Hydrogen peroxide (R01459, EC 1.1.3.6). Catalysed by cholesterol oxidase: Cycma_4378.
- D-Glucuronate <=> D-Fructuronate (R01482, EC 5.3.1.12). Catalysed by glucuronate isomerase: Cycma_2706.
- Pyridoxamine <=> Pyridoxal. Pyridoxamine + H2O + Oxygen <=> Pyridoxal + Ammonia + Hydrogen peroxide (R01710, EC 1.4.3.5). Catalysed by pyridoxamine 5'-phosphate oxidase: Cycma_1833, Cycma_3137.
- Pyridoxine <=> Pyridoxal. Pyridoxine + Oxygen <=> Pyridoxal + Hydrogen peroxide (R01711, EC 1.4.3.5). Catalysed by pyridoxamine 5'-phosphate oxidase: Cycma_1833, Cycma_3137.
- L-Homoserine <=> O-Phospho-L-homoserine. ATP + L-Homoserine <=> ADP + O-Phospho-L-homoserine (R01771, EC 2.7.1.39). Catalysed by homoserine kinase: Cycma_0360.
- O-Phospho-L-homoserine <=> L-Threonine. O-Phospho-L-homoserine + H2O <=> L-Threonine + Orthophosphate (R01466, EC 4.2.3.1). Catalysed by threonine synthase: Cycma_0359, Cycma_2439.
- L-Threonine <=> Glycine. L-Threonine <=> Glycine + Acetaldehyde (R00751, EC 4.1.2.48). Catalysed by threonine aldolase: Cycma_3209.
- L-Homoserine <=> L-Aspartate 4-semialdehyde. L-Homoserine + NAD+ <=> L-Aspartate 4-semialdehyde + NADH + H+ (R01773, EC 1.1.1.3). Catalysed by bifunctional aspartokinase / homoserine dehydrogenase 1: Cycma_0361.
- L-Homoserine <=> L-Aspartate 4-semialdehyde. L-Homoserine + NADP+ <=> L-Aspartate 4-semialdehyde + NADPH + H+ (R01775, EC 1.1.1.3). Catalysed by bifunctional aspartokinase / homoserine dehydrogenase 1: Cycma_0361.
- L-Homoserine <=> O-Succinyl-L-homoserine. Succinyl-CoA + L-Homoserine <=> CoA + O-Succinyl-L-homoserine (R01777, EC 2.3.1.46). Catalysed by homoserine O-acetyltransferase/O-succinyltransferase: Cycma_4798.
- L-Rhamnose <=> L-Rhamnulose (R02437, EC 5.3.1.14). Catalysed by L-rhamnose isomerase / sugar isomerase: Cycma_1609.
- 2-Dehydro-3-deoxy-L-rhamnonate <=> (S)-Lactaldehyde. 2-Dehydro-3-deoxy-L-rhamnonate <=> (S)-Lactaldehyde + Pyruvate (R02261, EC 4.1.2.53). Catalysed by 2-dehydro-3-deoxy-L-rhamnonate aldolase: Cycma_2067.
- 2-Dehydro-3-deoxy-L-rhamnonate <=> 2,4-Diketo-3-deoxy-L-fuconate. 2-Dehydro-3-deoxy-L-rhamnonate + NAD+ <=> 2,4-Diketo-3-deoxy-L-fuconate + NADH + H+ (R11339, EC 1.1.1.401). Catalysed by 2-dehydro-3-deoxy-L-rhamnonate dehydrogenase (NAD+): Cycma_1664.
- epsilon-Caprolactone <=> 6-Hydroxyhexanoic acid. epsilon-Caprolactone + H2O <=> 6-Hydroxyhexanoic acid (R03751, EC 3.1.1.17). Catalysed by gluconolactonase: Cycma_1154, Cycma_1988, Cycma_2443, Cycma_3932, Cycma_4038.
- 6-Hydroxyhexanoic acid <=> Adipate semialdehyde. 6-Hydroxyhexanoic acid + NADP+ <=> Adipate semialdehyde + NADPH + H+ (R05231, EC 1.1.1.2). Catalysed by alcohol dehydrogenase (NADP+): Cycma_3528, Cycma_3529.
- LL-2,6-Diaminoheptanedioate <=> meso-2,6-Diaminoheptanedioate (R02735, EC 5.1.1.7). Catalysed by diaminopimelate epimerase: Cycma_1792.
- meso-2,6-Diaminoheptanedioate <=> L-Lysine. meso-2,6-Diaminoheptanedioate <=> L-Lysine + CO2 (R00451, EC 4.1.1.20). Catalysed by diaminopimelate decarboxylase: Cycma_1046, Cycma_2207.
- D-Allose 6-phosphate <=> D-Allulose 6-phosphate (R09030, EC 5.3.1.6). Catalysed by ribose 5-phosphate isomerase B: Cycma_1100.
- 7-Methyl-3-oxo-6-octenoyl-CoA <=> 5-Methylhex-4-enoyl-CoA + Acetyl-CoA. 7-Methyl-3-oxo-6-octenoyl-CoA + CoA <=> 5-Methylhex-4-enoyl-CoA + Acetyl-CoA (R08091, EC 2.3.1.16). Catalysed by acetyl-CoA acyltransferase: Cycma_1807.
- 5-Methyl-3-oxo-4-hexenoyl-CoA <=> 3-Methylcrotonyl-CoA. 5-Methyl-3-oxo-4-hexenoyl-CoA + CoA <=> 3-Methylcrotonyl-CoA + Acetyl-CoA (R08095, EC 2.3.1.16). Catalysed by acetyl-CoA acyltransferase: Cycma_1807.
- 2-Aminoethylphosphonate <=> Phosphonoacetaldehyde. 2-Aminoethylphosphonate + Pyruvate <=> Phosphonoacetaldehyde + L-Alanine (R04152, EC 2.6.1.37). Catalysed by 2-aminoethylphosphonate-pyruvate transaminase: Cycma_1972.
- O-Phospho-L-serine <=> 3-Phosphonooxypyruvate. O-Phospho-L-serine + 2-Oxoglutarate <=> 3-Phosphonooxypyruvate + L-Glutamate (R04173, EC 2.6.1.52). Catalysed by phosphoserine aminotransferase: Cycma_1739.
- 2,3,4,5-Tetrahydrodipicolinate <=> (2S,4S)-4-Hydroxy-2,3,4,5-tetrahydrodipicolinate. 2,3,4,5-Tetrahydrodipicolinate + NAD+ + H2O <=> (2S,4S)-4-Hydroxy-2,3,4,5-tetrahydrodipicolinate + NADH + H+ (R04198, EC 1.17.1.8). Catalysed by 4-hydroxy-tetrahydrodipicolinate reductase: Cycma_4397.
- 2,3,4,5-Tetrahydrodipicolinate <=> (2S,4S)-4-Hydroxy-2,3,4,5-tetrahydrodipicolinate. 2,3,4,5-Tetrahydrodipicolinate + NADP+ + H2O <=> (2S,4S)-4-Hydroxy-2,3,4,5-tetrahydrodipicolinate + NADPH + H+ (R04199, EC 1.17.1.8). Catalysed by 4-hydroxy-tetrahydrodipicolinate reductase: Cycma_4397.
- 2,3,4,5-Tetrahydrodipicolinate <=> N-Succinyl-2-L-amino-6-oxoheptanedioate. Succinyl-CoA + 2,3,4,5-Tetrahydrodipicolinate + H2O <=> CoA + N-Succinyl-2-L-amino-6-oxoheptanedioate (R04365, EC 2.3.1.117). Catalysed by 2,3,4,5-tetrahydropyridine-2,6-dicarboxylate N-succinyltransferase: Cycma_4287.
- N-Succinyl-LL-2,6-diaminoheptanedioate <=> N-Succinyl-2-L-amino-6-oxoheptanedioate. N-Succinyl-LL-2,6-diaminoheptanedioate + 2-Oxoglutarate <=> N-Succinyl-2-L-amino-6-oxoheptanedioate + L-Glutamate (R04475, EC 2.6.1.17). Catalysed by acetylornithine/N-succinyldiaminopimelate aminotransferase: Cycma_3912, Cycma_4808.
- Chloroacetaldehyde <=> Chloroacetic acid. Chloroacetaldehyde + NAD+ + H2O <=> Chloroacetic acid + NADH + H+ (R05286, EC 1.2.1.3). Catalysed by aldehyde dehydrogenase (NAD+): Cycma_0478.
- Chloroacetic acid <=> Glycolate. Chloroacetic acid + H2O <=> Glycolate + Hydrochloric acid (R05287, EC 3.8.1.2). Catalysed by 2-haloacid dehalogenase: Cycma_1653.
- trans-3-Chloro-2-propene-1-ol <=> trans-3-Chloroallyl aldehyde. trans-3-Chloro-2-propene-1-ol + NAD+ <=> trans-3-Chloroallyl aldehyde + NADH + H+ (R05233, EC 1.1.1.1). Catalysed by S-(hydroxymethyl)glutathione dehydrogenase / alcohol dehydrogenase: Cycma_4111.
- trans-3-Chloroallyl aldehyde <=> trans-3-Chloroacrylic acid. trans-3-Chloroallyl aldehyde + H2O <=> trans-3-Chloroacrylic acid + 2 H+ (R05237, EC 1.2.1.3). Catalysed by aldehyde dehydrogenase (NAD+): Cycma_0478.
- cis-3-Chloro-2-propene-1-ol <=> cis-3-Chloroallyl aldehyde. cis-3-Chloro-2-propene-1-ol + NAD+ <=> cis-3-Chloroallyl aldehyde + NADH + H+ (R05234, EC 1.1.1.1). Catalysed by S-(hydroxymethyl)glutathione dehydrogenase / alcohol dehydrogenase: Cycma_4111.
- cis-3-Chloroallyl aldehyde <=> cis-3-Chloroacrylic acid. cis-3-Chloroallyl aldehyde + H2O <=> cis-3-Chloroacrylic acid + 2 H+ (R05238, EC 1.2.1.3). Catalysed by aldehyde dehydrogenase (NAD+): Cycma_0478.
- Benzoylacetyl-CoA <=> Benzoyl-CoA. Benzoylacetyl-CoA + CoA <=> Benzoyl-CoA + Acetyl-CoA (R05506, EC 2.3.1.16). Catalysed by acetyl-CoA acyltransferase: Cycma_1807.
- D-Mannonate <=> 2-Dehydro-3-deoxy-D-gluconate. D-Mannonate <=> 2-Dehydro-3-deoxy-D-gluconate + H2O (R05606, EC 4.2.1.8). Catalysed by mannonate dehydratase: Cycma_3843, Cycma_4131, Cycma_4652, Cycma_4708; mannonate dehydratase: Cycma_0890.
- 1-Hydroxymethylnaphthalene <=> 1-Naphthaldehyde. 1-Hydroxymethylnaphthalene + NAD+ <=> 1-Naphthaldehyde + NADH + H+ (R06917, EC 1.1.1.1). Catalysed by S-(hydroxymethyl)glutathione dehydrogenase / alcohol dehydrogenase: Cycma_4111.
- (2-Naphthyl)methanol <=> 2-Naphthaldehyde. (2-Naphthyl)methanol + NAD+ <=> 2-Naphthaldehyde + NADH + H+ (R06927, EC 1.1.1.1). Catalysed by S-(hydroxymethyl)glutathione dehydrogenase / alcohol dehydrogenase: Cycma_4111.
- Trinitrotoluene <=> 4-Hydroxylamino-2,6-dinitrotoluene. Trinitrotoluene + 2 NADPH + 2 H+ <=> 4-Hydroxylamino-2,6-dinitrotoluene + 2 NADP+ + H2O (R08014, EC 1.-.-.-). Catalysed by nitroreductase / dihydropteridine reductase: Cycma_4004; N-ethylmaleimide reductase: Cycma_3380.
- Trinitrotoluene <=> 4-Hydroxylamino-2,6-dinitrotoluene. Trinitrotoluene + 2 NADH + 2 H+ <=> 4-Hydroxylamino-2,6-dinitrotoluene + 2 NAD+ + H2O (R08017, EC 1.-.-.-). Catalysed by nitroreductase / dihydropteridine reductase: Cycma_4004; N-ethylmaleimide reductase: Cycma_3380.
- Trinitrotoluene <=> 2-Hydroxylamino-4,6-dinitrotoluene. Trinitrotoluene + 2 NADH + 2 H+ <=> 2-Hydroxylamino-4,6-dinitrotoluene + 2 NAD+ + H2O (R08042, EC 1.-.-.-). Catalysed by nitroreductase / dihydropteridine reductase: Cycma_4004; N-ethylmaleimide reductase: Cycma_3380.
- L-Fucose <=> L-Fucono-1,5-lactone. L-Fucose + NAD+ <=> L-Fucono-1,5-lactone + NADH + H+ (R08926, EC 1.1.1.122). Catalysed by D-threo-aldose 1-dehydrogenase: Cycma_2702.
- L-Fucono-1,5-lactone <=> L-Fuconate. L-Fucono-1,5-lactone + H2O <=> L-Fuconate (R10689, EC 3.1.1.120). Catalysed by L-fucono-1,5-lactonase: Cycma_3957.
- 1D-chiro-Inositol <=> 1-Keto-D-chiro-inositol. 1D-chiro-Inositol + NAD+ <=> 1-Keto-D-chiro-inositol + NADH + H+ (R09951, EC 1.1.1.369). Catalysed by myo-inositol 2-dehydrogenase / D-chiro-inositol 1-dehydrogenase: Cycma_3575, Cycma_4735.
- 1-Keto-D-chiro-inositol <=> 2,4,6/3,5-Pentahydroxycyclohexanone (R09952, EC 5.3.99.11). Catalysed by 2-keto-myo-inositol isomerase: Cycma_0741.
- D-Glucosaminate-6-phosphate <=> 2-Dehydro-3-deoxy-6-phospho-D-gluconate. D-Glucosaminate-6-phosphate <=> 2-Dehydro-3-deoxy-6-phospho-D-gluconate + Ammonia (R10408, EC 4.3.1.29). Catalysed by D-glucosaminate-6-phosphate ammonia-lyase: Cycma_2270.
- 2-Aminoethylphosphonate <=> Phosphonoacetaldehyde. 2-Aminoethylphosphonate + Oxygen + H2O <=> Phosphonoacetaldehyde + Ammonia + Hydrogen peroxide (R13389, EC 1.5.3.27). Catalysed by 2-(methylaminoethyl)phosphonate oxidase: Cycma_0302.
- 3,24-Dioxocholest-4-en-26-oyl-CoA <=> 3-Oxochol-4-en-24-oyl-CoA. 3,24-Dioxocholest-4-en-26-oyl-CoA + CoA <=> 3-Oxochol-4-en-24-oyl-CoA + Propanoyl-CoA (R13467, EC 2.3.1.16). Catalysed by acetyl-CoA acyltransferase: Cycma_1807.
- 3,22-Dioxochol-4-en-24-oyl-CoA <=> 3-Oxopregnene-20-carboxyl-CoA. 3,22-Dioxochol-4-en-24-oyl-CoA + CoA <=> 3-Oxopregnene-20-carboxyl-CoA + Acetyl-CoA (R13471, EC 2.3.1.16). Catalysed by acetyl-CoA acyltransferase: Cycma_1807.
- 3-[(3aS,4S,5R,7aS)-5-Hydroxy-7a-methyl-1-oxooctahydro-1H-inden-4-yl]-3-oxopropanoyl-CoA <=> (3aS,4S,5R,7aS)-5-Hydroxy-7a-methyl-1-oxooctahydro-1H-indene-4-carboxyl-CoA + Acetyl-CoA. 3-[(3aS,4S,5R,7aS)-5-Hydroxy-7a-methyl-1-oxooctahydro-1H-inden-4-yl]-3-oxopropanoyl-CoA + CoA <=> (3aS,4S,5R,7aS)-5-Hydroxy-7a-methyl-1-oxooctahydro-1H-indene-4-carboxyl-CoA + Acetyl-CoA (R13479, EC 2.3.1.16). Catalysed by acetyl-CoA acyltransferase: Cycma_1807.
- 9-Carboxy-6-methyl-3,7-dioxononanoyl-CoA <=> 7-Carboxy-4-methyl-5-oxoheptanoyl-CoA. 9-Carboxy-6-methyl-3,7-dioxononanoyl-CoA + CoA <=> 7-Carboxy-4-methyl-5-oxoheptanoyl-CoA + Acetyl-CoA (R13483, EC 2.3.1.16). Catalysed by acetyl-CoA acyltransferase: Cycma_1807.

Other genes on the map:
- Cycma_3225: ferredoxin [K04755]
- Cycma_3958: protein of unknown function DUF718 [K29028; EC 5.1.3.29]

Modules complete in this genome:
- Pentose phosphate pathway, non-oxidative phase, fructose-6P => ribose-5P (M00007)
- Assimilatory sulfate reduction, sulfate => H2S (M00176)
- Galacturonate degradation, bacteria, galacturonate => pyruvate + glyceraldehyde-3P (M00631)
- CAM (Crassulacean acid metabolism), dark (M00168)

Related pathways:
- Glycolysis / Gluconeogenesis; Citrate cycle (TCA cycle); Pentose phosphate pathway; Pentose and glucuronate interconversions; Fructose and mannose metabolism; Ascorbate and aldarate metabolism; Purine metabolism; Glycine, serine and threonine metabolism; Lysine biosynthesis; Lysine degradation; Tyrosine metabolism; Phenylalanine metabolism; Chlorocyclohexane and chlorobenzene degradation; Benzoate degradation; Fluorobenzoate degradation; Phosphonate and phosphinate metabolism; Inositol phosphate metabolism; Pyruvate metabolism; Toluene degradation; Chloroalkane and chloroalkene degradation; Naphthalene degradation; Glyoxylate and dicarboxylate metabolism; Nitrotoluene degradation; Methane metabolism; Carbon fixation by Calvin cycle; Other carbon fixation pathways; Vitamin B6 metabolism; Nicotinate and nicotinamide metabolism; Pinene, camphor and geraniol degradation; Nitrogen metabolism; Sulfur metabolism; Caprolactam degradation; Steroid degradation
